L_ruminis (behzadk/ParaGEM): Alanine and Aspartate Metabolism
Organism: an organism or community that the file does not name
11 reactions and 11 genes.
The model file names no subsystems; reactions are grouped by the subsystem or pathway that their identifiers have in BiGG, VMH, KEGG or MetaCyc, so a group may be only a fragment of its pathway.

reaction | equation | compartment | EC | gene rule | PMID
ALAR: Alanine racemase | L-Alanine ⇌ D-Alanine | cytosol | 5.1.1.1 | KRM81791_1 | -
ALATA_L: L-alanine transaminase | 2-Oxoglutarate + L-Alanine ⇌ L-Glutamate + Pyruvate | cytosol | 2.6.1.2 | KRM82389_1 | -
ASPTA: Aspartate transaminase | 2-Oxoglutarate + L-Aspartate ⇌ L-Glutamate + Oxaloacetate | cytosol | 2.6.1.1 | KRM83501_1 | -
ASPTA6: E L-alanine-alpha-keto acid aminotransferase | L-Alanine + Oxaloacetate ⇌ L-Aspartate + Pyruvate | cytosol | 2.6.1.12 | KRM83281_1 | -
ASNS1: Asparagine synthase (glutamine-hydrolysing) | L-Aspartate + ATP + L-Glutamine + H2O → AMP + L-Asparagine + L-Glutamate + H+ + Diphosphate | cytosol | 6.3.5.4 | KRM81623_1 or KRM83563_1 or KRM83871_1 | -
ASNN: L-asparaginase | L-Asparagine + H2O → L-Aspartate + Ammonium | cytosol | 3.5.1.38 | KRM82261_1 | -
ASNS2: Asparagine synthetase | L-Aspartate + ATP + Ammonium → AMP + L-Asparagine + H+ + Diphosphate | cytosol | 6.3.1.1 | KRM82261_1 | -
ASPO1: L-aspartate oxidase | L-Aspartate + H2O + O2 → Hydrogen peroxide + Ammonium + Oxaloacetate | cytosol | 1.4.3.2 | KRM82676_1 | -
ASPT: L-aspartase | L-Aspartate → Fumarate + Ammonium | cytosol | 4.3.1.1 | KRM83403_1 | -
ASADi: Aspartate semialdehyde dehydrogenase  irreversible | 4-Phospho-L-aspartate + H+ + NADPH → L-Aspartate 4-semialdehyde + NADP+ + Phosphate | cytosol | 1.2.1.11 | KRM83852_1 | -
ASNNpp: L-asparaginase | L-Asparagine + H2O → L-Aspartate + Ammonium | periplasm | 3.5.1.38 | KRM82261_1 | -

Genes: KRM81791_1, KRM82389_1, KRM83852_1, KRM82261_1, KRM81623_1, KRM83563_1, KRM83871_1, KRM82676_1, KRM83403_1, KRM83501_1, KRM83281_1